Organism: Bos taurus
Category: Metabolic

## Description
A triglyceride (TG, triacylglycerol, TAG, or triacylglyceride) is an ester derived from glycerol and three fatty acids. Triglycerides are the main constituents of body fat in humans and other animals, as well as vegetable fat. They are also present in the blood to enable the bidirectional transference of adipose fat and blood glucose from the liver, and are a major component of human skin oils (Wikipedia). De novo biosynthesis of triglycerides is also known as the phosphatidic acid pathway, and it is mainly associated with the liver and adipose tissue. All membrane-localized enzymes are coloured dark green in the image. First, dihydroxyacetone phosphate (or glycerone phosphate) from glycolysis is used by the cytosolic enzyme glycerol-3-phosphate dehydrogenase [NAD(+)] to synthesize sn-glycerol 3-phosphate. Second, the mitochondrial outer membrane enzyme glycerol-3-phosphate acyltransferase esterifies an acyl-group to the sn-1 position of sn-glycerol 3-phosphate to form 1-acyl-sn-glycerol 3-phosphate (lysophosphatidic acid or LPA). The next three steps are localized to the endoplasmic reticulum membrane. The enzyme 1-acyl-sn-glycerol-3-phosphate acyltransferase converts LPA into phosphatidic acid (1,2-diacyl-sn-glycerol 3-phosphate) by esterifying an acyl-group to the sn-2 position of the glycerol backbone. Next, magnesium-dependent phosphatidate phosphatase catalyzes the conversion of phosphatidic acid into diacylglycerol. Last, the enzyme diacylglycerol O-acyltransferase synthesizes triacylglycerol from diacylglycerol and a fatty acyl-CoA.

## Reactions
1. NADH + Dihydroxyacetone phosphate + Hydrogen Ion => NAD + Glycerol 3-phosphate; catalysed by Glycerol-3-phosphate dehydrogenase [NAD(+)], cytoplasmic (GPD1)
2. Stearoyl-CoA + Glycerol 3-phosphate => Coenzyme A + LPA(18:0/0:0); catalysed by Dihydroxyacetone phosphate acyltransferase (GNPAT)
3. Transport: LPA(18:0/0:0) [Mitochondrial Outer Membrane] => LPA(18:0/0:0) [Endoplasmic Reticulum Membrane]
4. LPA(18:0/0:0) + Eicosadienoyl-CoA => Coenzyme A + PA(18:0/20:2(11Z,14Z)); catalysed by 1-acyl-sn-glycerol-3-phosphate acyltransferase alpha (AGPAT1)
5. Water + PA(18:0/20:2(11Z,14Z)) => Phosphate + DG(18:0/20:2(11Z,14Z)/0:0); catalysed by Lipin 1 (LPIN1)
6. Docosanoyl-CoA + DG(18:0/20:2(11Z,14Z)/0:0) => Coenzyme A + TG(18:0/20:2(11Z,14Z)/22:0); catalysed by Diacylglycerol O-acyltransferase 1 (DGAT1)

## Linked pathways
Glycolysis via Dihydroxyacetone phosphate

## Proteins
Glycerol-3-phosphate dehydrogenase [NAD(+)], cytoplasmic (GPD1, Q5EA88); Dihydroxyacetone phosphate acyltransferase (GNPAT, A4IF87); Lipin 1 (LPIN1, E1BPE8); Diacylglycerol O-acyltransferase 1 (DGAT1, Q8MK44); 1-acyl-sn-glycerol-3-phosphate acyltransferase alpha (AGPAT1, Q95JH2)

## Metabolites
Coenzyme A; DG(18:0/20:2(11Z,14Z)/0:0); Dihydroxyacetone phosphate; Docosanoyl-CoA; Eicosadienoyl-CoA; Glycerol 3-phosphate; Hydrogen Ion; LPA(18:0/0:0); NAD; NADH; PA(18:0/20:2(11Z,14Z)); Phosphate; Stearoyl-CoA; TG(18:0/20:2(11Z,14Z)/22:0); Water

Pathway: De Novo Triacylglycerol Biosynthesis TG(18:0/20:2(11Z,14Z)/22:0) (SMP0074734, PW075750)